One subsystem of AGORA2 Escherichia coli P0304816 2, a genome-scale metabolic model of Escherichia coli P0304816 2, version 2.01: 12 reactions and 9 genes.

reaction | equation | compartment | EC | gene rule | PMID
ATP phosphoribosyltransferase | ATP + 5-Phospho-alpha-D-ribose 1-diphosphate -> Diphosphate + 1-(5-Phosphoribosyl)-ATP | cytosol | 2.4.2.17 | 1116178.3.2557_1.peg | -
phosphoribosyl-ATP pyrophosphatase | Water + 1-(5-Phosphoribosyl)-ATP -> proton + Diphosphate + 1-(5-Phosphoribosyl)-AMP | cytosol | 3.6.1.31 | 1116178.3.2564_5_4.peg | -
phosphoribosyl-AMP cyclohydrolase | Water + 1-(5-Phosphoribosyl)-AMP -> 1-(5-Phosphoribosyl)-5-[(5-phosphoribosylamino)methylideneamino]imidazole-4-carboxamide | cytosol | 3.5.4.19 | 1116178.3.2564_5_4.peg | -
1-(5-phosphoribosyl)-5-[(5-phosphoribosylamino)methylideneamino)imidazole-4-carboxamide isomerase | 1-(5-Phosphoribosyl)-5-[(5-phosphoribosylamino)methylideneamino]imidazole-4-carboxamide <-> 5-[(5-phospho-1-deoxyribulos-1-ylamino)methylideneamino]-1-(5-phosphoribosyl)imidazole-4-carboxamide | cytosol | 5.3.1.16 | 1116178.3.2562_6.peg | -
Imidazole-glycerol-3-phosphate synthase | L-glutamine + 5-[(5-phospho-1-deoxyribulos-1-ylamino)methylideneamino]-1-(5-phosphoribosyl)imidazole-4-carboxamide -> 5-Amino-1-(5-Phospho-D-ribosyl)imidazole-4-carboxamide + D-erythro-1-(Imidazol-4-yl)glycerol 3-phosphate + L-glutamate + proton | cytosol | 2.4.2.- | 1116178.3.2561_7.peg | -
imidazoleglycerol-phosphate dehydratase | D-erythro-1-(Imidazol-4-yl)glycerol 3-phosphate -> Water + 3-(Imidazol-4-yl)-2-oxopropyl phosphate | cytosol | 4.2.1.19 | 1116178.3.2560_11_8.peg | -
Histidinol-phosphate aminotransferase (EC 2.6.1.9) | 2-Oxoglutarate + L-Histidinol phosphate <-> L-glutamate + 3-(Imidazol-4-yl)-2-oxopropyl phosphate | cytosol | 2.6.1.9 | 1116178.3.2559_9.peg | -
histidinol-phosphatase | Water + L-Histidinol phosphate -> L-Histidinol + hydrogenphosphate | cytosol | 3.1.3.15 | 1116178.3.2560_11_8.peg | -
histidinol dehydrogenase | Water + L-Histidinol + 2 Nicotinamide adenine dinucleotide -> 3 proton + L-histidine + 2 Nicotinamide adenine dinucleotide - reduced | cytosol | 1.1.1.23 | 1116178.3.2558_15.peg | -
L-histidinol:NAD+ oxidoreductase | L-Histidinol + Nicotinamide adenine dinucleotide <-> proton + L-Histidinal + Nicotinamide adenine dinucleotide - reduced | cytosol | - | ECP03048162_RS13210 | -
L-histidinal:NAD+ oxidoreductase | Water + L-Histidinal + Nicotinamide adenine dinucleotide -> 2 proton + L-histidine + Nicotinamide adenine dinucleotide - reduced | cytosol | - | ECP03048162_RS13210 | -
iad[c] amidohydrolase | Water + Indole-3-acetamide -> indole-3-acetate + Ammonium | cytosol | 3.5.1.4 | ECP03048162_RS03510 | -

Genes: 1116178.3.2557_1.peg, 1116178.3.2558_15.peg, ECP03048162_RS13210, 1116178.3.2560_11_8.peg, 1116178.3.2559_9.peg, 1116178.3.2561_7.peg, ECP03048162_RS03510, 1116178.3.2564_5_4.peg, 1116178.3.2562_6.peg

Subsystem: Histidine metabolism